Cardiolipin Biosynthesis CL(16:1(9Z)/18:1(11Z)/22:5(7Z,10Z,13Z,16Z,19Z)/18:1(9Z)) (SMP0077877, PW078893)

Organism: Bos taurus
Category: Metabolite Pathway / Metabolic
Propagated by homology from SMP0027679

Summary
Cardiolipin (CL) is an important component of the inner mitochondrial membrane where it constitutes about 20% of the total lipid composition. It is essential for the optimal function of numerous enzymes that are involved in mitochondrial energy metabolism. (Wikipedia) Cardiolipin biosynthesis occurs mainly in the mitochondria, but there also exists an alternative synthesis route for CDP-diacylglycerol that takes place in the endoplasmic reticulum. This second route may supplement this pathway. All membrane-localized enzymes are coloured dark green in the image. First, dihydroxyacetone phosphate (or glycerone phosphate) from glycolysis is used by the cytosolic enzyme glycerol-3-phosphate dehydrogenase [NAD(+)] to synthesize sn-glycerol 3-phosphate. Second, the mitochondrial outer membrane enzyme glycerol-3-phosphate acyltransferase esterifies an acyl-group to the sn-1 position of sn-glycerol 3-phosphate to form 1-acyl-sn-glycerol 3-phosphate (lysophosphatidic acid or LPA). Third, the enzyme 1-acyl-sn-glycerol-3-phosphate acyltransferase converts LPA into phosphatidic acid (PA or 1,2-diacyl-sn-glycerol 3-phosphate) by esterifying an acyl-group to the sn-2 position of the glycerol backbone. PA is then transferred to the inner mitochondrial membrane to continue cardiolipin synthesis. Fourth, magnesium-dependent phosphatidate cytidylyltransferase catalyzes the conversion of PA into CDP-diacylglycerol. Fifth, CDP-diacylglycerol--glycerol-3-phosphate 3-phosphatidyltransferase synthesizes phosphatidylglycerophosphate (PGP). Sixth, phosphatidylglycerophosphatase and protein-tyrosine phosphatase dephosphorylates PGP to form phosphatidylglycerol (PG). Last, cardiolipin synthase catalyzes the synthesis of cardiolipin by transferring a phosphatidyl group from a second CDP-diacylglycerol to PG. It requires a divalent metal cation cofactor.

Proteins
Glycerol-3-phosphate dehydrogenase [NAD(+)], cytoplasmic (GPD1, Q5EA88); Phosphatidate cytidylyltransferase 2 (CDS2, A0JNC1); Dihydroxyacetone phosphate acyltransferase (GNPAT, A4IF87); CDP-diacylglycerol--glycerol-3-phosphate 3-phosphatidyltransferase, mitochondrial (PGS1, Q2KJ28); CRLS1 protein (CRLS1, A5PJS7); Protein tyrosine phosphatase, mitochondrial 1 (PTPMT1, Q2NKZ7); 1-acyl-sn-glycerol-3-phosphate acyltransferase delta (AGPAT4, Q5E9R2)

Metabolites
CDP-DG(16:1(9Z)/18:1(11Z)); CDP-DG(22:5(7Z,10Z,13Z,16Z,19Z)/18:1(9Z)); CL(16:1(9Z)/18:1(11Z)/22:5(7Z,10Z,13Z,16Z,19Z)/18:1(9Z)); Coenzyme A; Cytidine monophosphate; Cytidine triphosphate; Dihydroxyacetone phosphate; Glycerol 3-phosphate; Hydrogen Ion; LPA(16:1(9Z)/0:0); NAD; NADH; PA(16:1(9Z)/18:1(11Z)); PG(16:1(9Z)/18:1(11Z)); PGP(16:1(9Z)/18:1(11Z)); Palmitoleyl-CoA; Phosphate; Pyrophosphate; Water; cis-Vaccenoyl-CoA

Reactions and transport
1. NADH + Dihydroxyacetone phosphate + Hydrogen Ion => NAD + Glycerol 3-phosphate; enzyme: Glycerol-3-phosphate dehydrogenase [NAD(+)], cytoplasmic (GPD1)
2. Palmitoleyl-CoA + Glycerol 3-phosphate => Coenzyme A + LPA(16:1(9Z)/0:0); enzyme: Dihydroxyacetone phosphate acyltransferase (GNPAT)
3. LPA(16:1(9Z)/0:0) + cis-Vaccenoyl-CoA => Coenzyme A + PA(16:1(9Z)/18:1(11Z)); enzyme: 1-acyl-sn-glycerol-3-phosphate acyltransferase delta (AGPAT4)
4. Transport: PA(16:1(9Z)/18:1(11Z)) [Mitochondrial Outer Membrane] => PA(16:1(9Z)/18:1(11Z)) [Mitochondrial Inner Membrane]
5. PA(16:1(9Z)/18:1(11Z)) + Cytidine triphosphate => CDP-DG(16:1(9Z)/18:1(11Z)) + Pyrophosphate; enzyme: Phosphatidate cytidylyltransferase 2 (CDS2); EC 2.7.7.41
6. CDP-DG(16:1(9Z)/18:1(11Z)) + Glycerol 3-phosphate => Cytidine monophosphate + PGP(16:1(9Z)/18:1(11Z)); enzyme: CDP-diacylglycerol--glycerol-3-phosphate 3-phosphatidyltransferase, mitochondrial (PGS1); EC 2.7.8.5
7. Water + PGP(16:1(9Z)/18:1(11Z)) => PG(16:1(9Z)/18:1(11Z)) + Phosphate; enzyme: Protein tyrosine phosphatase, mitochondrial 1 (PTPMT1)
8. CDP-DG(22:5(7Z,10Z,13Z,16Z,19Z)/18:1(9Z)) + PG(16:1(9Z)/18:1(11Z)) => Cytidine monophosphate + CL(16:1(9Z)/18:1(11Z)/22:5(7Z,10Z,13Z,16Z,19Z)/18:1(9Z)); enzyme: CRLS1 protein (CRLS1)

Linked pathways
Glycolysis via Dihydroxyacetone phosphate

References
PMID 22409430, PMID 16305752, PMID 19393038